Carbon fixation in photosynthetic organisms in Thermococcus sp. (strain CGMCC 1.5172 / 4557)
Subsystem of Path2Models BMID000000140922, a genome-scale metabolic model of Thermococcus sp. (strain CGMCC 1.5172 / 4557). It holds 15 reactions and 24 genes.
The model assigns no subsystems; reactions are grouped by the KEGG pathway of their KEGG reaction, so a group may be only a fragment of its pathway. Arrows are two-way because the pipeline did not curate directions.

- D-fructofuranose 1,6-bisphosphate(4-) ⇌ D-glyceraldehyde 3-phosphate + glycerone phosphate in the intracellular. D-fructose-1,6-bisphosphate D-glyceraldehyde-3-phosphate-lyase (glycerone-phosphate-forming) (EC 4.1.2.13), encoded by fba [GQS_00530] or fbp [GQS_07930] or MetaCyc_GHEX_105_MONOMER.
- glycerone phosphate ⇌ D-glyceraldehyde 3-phosphate in the intracellular. D-glyceraldehyde-3-phosphate aldose-ketose-isomerase (EC 5.3.1.1), encoded by tpiA [GQS_07225] or MetaCyc_GHEX_1471_MONOMER.
- H(+) + NADH(2-) + 3-phosphonato-D-glyceroyl phosphate(4-) ⇌ D-glyceraldehyde 3-phosphate + NAD(+) + phosphate in the intracellular. D-glyceraldehyde-3-phosphate:NAD+ oxidoreductase (phosphorylating) (EC 1.2.1.12, 1.2.1.13, 1.2.1.59), encoded by GQS_RS01745 [GQS_01790].
- H(+) + 3-phosphonato-D-glyceroyl phosphate(4-) + NADPH ⇌ NADP(+) + D-glyceraldehyde 3-phosphate + phosphate in the intracellular. D-glyceraldehyde-3-phosphate:NADP+ oxidoreductase (phosphorylating) (EC 1.2.1.13, 1.2.1.59), encoded by GQS_RS01745 [GQS_01790] or MetaCyc_GHEX_359_MONOMER.
- NAD(+) + (S)-malate ⇌ NADH(2-) + CO(2) + pyruvate in the intracellular. (S)-malate:NAD+ oxidoreductase (decarboxylating) (EC 1.1.1.38, 1.1.1.39, 1.1.1.40, 4.1.1.3), encoded by GQS_RS08195 [GQS_08205].
- H(+) + oxaloacetate + phosphate ⇌ CO(2) + H2O + phosphoenolpyruvate in the intracellular. phosphate:oxaloacetate carboxy-lyase (adding phosphate;phosphoenolpyruvate-forming) (EC 4.1.1.31), encoded by ppcA [GQS_10630] or GQS_RS03785 [GQS_03810].
- 2 H(+) + 2 3-phospho-D-glycerate ⇌ D-ribulose 1,5-bisphosphate(4-) + CO(2) + H2O in the intracellular. 3-phospho-D-glycerate carboxy-lyase (dimerizing; D-ribulose-1,5-bisphosphate-forming) (EC 4.1.1.39), encoded by rbcL [GQS_09490] or MetaCyc_GHEX_1932_MONOMER.
- CO(2) + ADP + phosphoenolpyruvate ⇌ ATP + oxaloacetate in the intracellular. ATP:oxaloacetate carboxy-lyase (transphosphorylating;phosphoenolpyruvate-forming) (EC 4.1.1.49), encoded by GQS_RS03785 [GQS_03810] or ppcA [GQS_10630].
- oxaloacetate + L-glutamate ⇌ 2-oxoglutarate + L-aspartate(1-) in the intracellular. L-Aspartate:2-oxoglutarate aminotransferase (EC 2.6.1.1), encoded by GQS_RS09390 [GQS_09360] or MetaCyc_GHEX_453_MONOMER or MetaCyc_GHEX_1906_MONOMER.
- pyruvate + L-glutamate ⇌ 2-oxoglutarate + L-alanine zwitterion in the intracellular. L-Alanine:2-oxoglutarate aminotransferase (EC 2.6.1.2), encoded by GQS_RS09390 [GQS_09360] or MetaCyc_GHEX_816_MONOMER.
- H(+) + NADH(2-) + oxaloacetate ⇌ NAD(+) + (S)-malate in the intracellular. (S)-malate:NAD+ oxidoreductase (EC 1.1.1.299, 1.1.1.37, 1.1.1.38), no gene assigned.
- D-erythrose 4-phosphate(2-) + glycerone phosphate ⇌ sedoheptulose 1,7-bisphosphate(4-) in the intracellular. Sedoheptulose 1,7-bisphosphate D-glyceraldehyde-3-phosphate-lyase (EC 4.1.2.-, 4.1.2.13), encoded by fba [GQS_00530] or fbp [GQS_07930].
- H2O + D-fructofuranose 1,6-bisphosphate(4-) ⇌ beta-D-fructofuranose 6-phosphate(2-) + phosphate in the intracellular. D-Fructose-1,6-bisphosphate 1-phosphohydrolase (EC 3.1.3.11), encoded by fbp [GQS_07930] or GQS_RS04080 [GQS_04080] or pfkC [GQS_10400] or MetaCyc_GHEX_1612_MONOMER or MetaCyc_GHEX_2104_MONOMER.
- 3-phosphonato-D-glyceroyl phosphate(4-) + ADP ⇌ 3-phospho-D-glycerate + ATP in the intracellular. ATP:3-phospho-D-glycerate 1-phosphotransferase (EC 2.7.2.3), encoded by GQS_RS10540 [GQS_10525] or MetaCyc_GHEX_2141_MONOMER.
- D-ribulose 5-phosphate(2-) ⇌ D-ribose 5-phosphate in the intracellular. D-ribose-5-phosphate aldose-ketose-isomerase (EC 5.3.1.20, 5.3.1.6), encoded by rpiA [GQS_04370] or MetaCyc_GHEX_888_MONOMER.

Genes: fba, fbp, MetaCyc_GHEX_105_MONOMER, tpiA, MetaCyc_GHEX_1471_MONOMER, GQS_RS04080, pfkC, MetaCyc_GHEX_1612_MONOMER, MetaCyc_GHEX_2104_MONOMER, GQS_RS10540, MetaCyc_GHEX_2141_MONOMER, GQS_RS01745, MetaCyc_GHEX_359_MONOMER, rpiA, MetaCyc_GHEX_888_MONOMER, GQS_RS09390, MetaCyc_GHEX_453_MONOMER, MetaCyc_GHEX_1906_MONOMER, ppcA, GQS_RS03785, GQS_RS08195, rbcL, MetaCyc_GHEX_1932_MONOMER, MetaCyc_GHEX_816_MONOMER